One subsystem of KBase model GCF_000204155.1, a genome-scale metabolic model of Micromonospora maris AB-18-032: 4 reactions and 3 genes.
The model file names no subsystems; reactions are grouped by the subsystem or pathway that their identifiers have in BiGG, VMH, KEGG or MetaCyc, so a group may be only a fragment of its pathway.

1. Lactose galactohydrolase, EC 3.2.1.108, 3.2.1.23
   H2O + LACT <=> D-Glucose + Galactose  (cytosol)
   Genes: VAB18032_RS03755 and VAB18032_RS15680

2. Glycolate oxidase
   Glycolate + Ubiquinone-8 <=> Glyoxalate + Ubiquinol-8  (cytosol)
   Genes: VAB18032_RS01360

3. Glycolate oxidase
   Glycolate + Menaquinone 8 => Glyoxalate + Menaquinol 8  (cytosol)
   Genes: VAB18032_RS01360

4. Glycolate oxidase
   Glycolate + 2-Demethylmenaquinone 8 => Glyoxalate + 2-Demethylmenaquinol 8  (cytosol)
   Genes: VAB18032_RS01360

Genes: VAB18032_RS03755, VAB18032_RS15680, VAB18032_RS01360

Subsystem: Alternate Carbon Metabolism